One subsystem of output_orthofinder_from_IAI1 (PaulineGHG/aucomana), a genome-scale metabolic model of an organism or community that the file does not name: 11 reactions and 18 genes.

1. enolase
   2-phospho-D-glycerate <-> H2O + phosphoenolpyruvate  (cytosol)
   Genes: (c1971) or (c3344) or (c4920)

2. pyruvate kinase I
   H+ + phosphoenolpyruvate + ADP -> pyruvate + ATP  (cytosol)
   Genes: (c2071) or (c2268)

3. phosphoenolpyruvate synthase
   H2O + ATP + pyruvate <-> 2 H+ + phosphate + phosphoenolpyruvate + AMP  (cytosol)
   Genes: c2098

4. phosphoglycero mutase III, cofactor-independent
   2-phospho-D-glycerate <-> 3-phospho-D-glycerate  (cytosol)
   Genes: (c4438) or (c0831)

5. phosphoglycerate kinase
   3-phospho-D-glycerate + ATP <-> 3-phospho-D-glyceroyl phosphate + ADP  (cytosol)
   Genes: c3504

6. glyceraldehyde-3-phosphate dehydrogenase C
   D-glyceraldehyde 3-phosphate + phosphate + NAD+ <-> H+ + 3-phospho-D-glyceroyl phosphate + NADH  (cytosol)
   Genes: (c2184) or (c1843)

7. phosphoglycero mutase III, cofactor-independent
   2-phospho-D-glycerate <-> 3-phospho-D-glycerate  (cytosol)
   Genes: (c4438) or (c0831)

8. 6-phosphofructokinase II
   ATP + β-D-fructofuranose 6-phosphate -> H+ + ADP + β-D-fructose 1,6-bisphosphate  (cytosol)
   Genes: (c2121) or (c4867)

9. fructose-bisphosphate aldolase, class II
   β-D-fructose 1,6-bisphosphate <-> glycerone phosphate + D-glyceraldehyde 3-phosphate  (cytosol)
   Genes: (c3503) or (c2623)

10. triosephosphate isomerase
   D-glyceraldehyde 3-phosphate <-> glycerone phosphate  (cytosol)
   Genes: c4871

11. fructose 1,6-bisphosphatase II
   β-D-fructose 1,6-bisphosphate + H2O -> phosphate + β-D-fructofuranose 6-phosphate  (cytosol)
   Genes: (c4877) or (c5329)

Subsystem: glycolysis II (from fructose 6-phosphate)